A KEGG organism pathway
Organism: Pediococcus pentosaceus ATCC 25745 (Prokaryotes > Bacteria > Bacilli > Pediococcus) (part 3 of 3)
Projected from a reference pathway through KEGG orthologs, so not all of it need apply to this organism.

## Further reactions
* Uracil <=> Cytosine. Cytosine + H2O <=> Uracil + Ammonia (R00974, EC 3.5.4.1). Catalysed by cytosine/creatinine deaminase: PEPE_0241.
* CMP <=> Cytidine. ATP + Cytidine <=> ADP + CMP (R00513, EC 2.7.1.48). Catalysed by uridine kinase: PEPE_0724.
* CMP <=> Cytidine. UTP + Cytidine <=> UDP + CMP (R00516). Catalysed by uridine kinase: PEPE_0724.
* CMP <=> Cytidine. GTP + Cytidine <=> GDP + CMP (R00517, EC 2.7.1.48). Catalysed by uridine kinase: PEPE_0724.
* CMP <=> Cytidine. dATP + Cytidine <=> dADP + CMP (R01548). Catalysed by uridine kinase: PEPE_0724.
* CMP <=> Cytidine. dGTP + Cytidine <=> dGDP + CMP (R02091). Catalysed by uridine kinase: PEPE_0724.
* CMP <=> Cytidine. dCTP + Cytidine <=> dCDP + CMP (R02371). Catalysed by uridine kinase: PEPE_0724.
* CMP <=> Cytidine. dUTP + Cytidine <=> dUDP + CMP (R02372). Catalysed by uridine kinase: PEPE_0724.
* CDP <=> CMP. ATP + CMP <=> ADP + CDP (R00512, EC 2.7.4.25). Catalysed by CMP/dCMP kinase: PEPE_1080.
* dUDP <=> dUMP. ATP + dUMP <=> ADP + dUDP (R02098, EC 2.7.4.9). Catalysed by dTMP kinase: PEPE_1481.
* dUMP <=> dCMP. dCMP + H2O <=> dUMP + Ammonia (R01663, EC 3.5.4.12). Catalysed by dCMP deaminase: PEPE_1150.
* dUTP <=> UTP. UTP + Formate <=> dUTP + CO2 + H2O (R11635, EC 1.1.98.6). Catalysed by ribonucleoside-triphosphate reductase (formate): PEPE_0484.
* CTP <=> dCTP. CTP + Formate <=> dCTP + CO2 + H2O (R11636, EC 1.1.98.6). Catalysed by ribonucleoside-triphosphate reductase (formate): PEPE_0484.
* D-Serine <=> Pyruvate. D-Serine <=> Pyruvate + Ammonia (R00221, EC 4.3.1.18). Catalysed by D-serine dehydratase: PEPE_1745.
* L-Serine <=> 5,10-Methylenetetrahydromethanopterin. L-Serine + 5,6,7,8-Tetrahydromethanopterin <=> 5,10-Methylenetetrahydromethanopterin + Glycine + H2O (R09099, EC 2.1.2.1). Catalysed by glycine hydroxymethyltransferase: PEPE_1327.
* Hydroxyproline <=> L-1-Pyrroline-3-hydroxy-5-carboxylate. Hydroxyproline + NAD+ <=> L-1-Pyrroline-3-hydroxy-5-carboxylate + NADH + H+ (R03291, EC 1.5.1.2). Catalysed by pyrroline-5-carboxylate reductase: PEPE_1529.
* Hydroxyproline <=> L-1-Pyrroline-3-hydroxy-5-carboxylate. Hydroxyproline + NADP+ <=> L-1-Pyrroline-3-hydroxy-5-carboxylate + NADPH + H+ (R03293, EC 1.5.1.2). Catalysed by pyrroline-5-carboxylate reductase: PEPE_1529.
* alpha-D-Ribose 1-phosphate <=> D-Ribose 5-phosphate (R01057, EC 5.4.2.2). Catalysed by phosphoglucomutase: PEPE_0446.
* UMP <=> Uracil. UMP + Diphosphate <=> Uracil + 5-Phospho-alpha-D-ribose 1-diphosphate (R00966, EC 2.4.2.9). Catalysed by uracil phosphoribosyltransferase: PEPE_1326; pyrimidine operon attenuation protein / uracil phosphoribosyltransferase: PEPE_0942.
* UMP <=> Uridine. UTP + Uridine <=> UDP + UMP (R00967). Catalysed by uridine kinase: PEPE_0724.
* UMP <=> Uridine. GTP + Uridine <=> GDP + UMP (R00968, EC 2.7.1.48). Catalysed by uridine kinase: PEPE_0724.
* UMP <=> Uridine. ITP + Uridine <=> IDP + UMP (R00970). Catalysed by uridine kinase: PEPE_0724.
* UMP <=> Uridine. dGTP + Uridine <=> dGDP + UMP (R01880). Catalysed by uridine kinase: PEPE_0724.
* UMP <=> Uridine. dTTP + Uridine <=> dTDP + UMP (R02097). Catalysed by uridine kinase: PEPE_0724.
* UMP <=> Uridine. dCTP + Uridine <=> dCDP + UMP (R02327). Catalysed by uridine kinase: PEPE_0724.
* UMP <=> Uridine. dUTP + Uridine <=> dUDP + UMP (R02332). Catalysed by uridine kinase: PEPE_0724.
* Thiamin diphosphate <=> Thiamin monophosphate. Thiamin diphosphate + H2O <=> Thiamin monophosphate + Orthophosphate (R00615, EC 3.6.1.-). Catalysed by ribosome biogenesis GTPase / thiamine phosphate phosphatase: PEPE_0833.
* Thiamin diphosphate <=> Thiamin triphosphate. Thiamin diphosphate + ADP <=> Thiamin triphosphate + AMP (R11319, EC 2.7.4.3). Catalysed by adenylate kinase: PEPE_1397.
* Inositol 1-phosphate <=> myo-Inositol. Inositol 1-phosphate + H2O <=> myo-Inositol + Orthophosphate (R01185, EC 3.1.3.25). Catalysed by myo-inositol-1(or 4)-monophosphatase: PEPE_1157.
* Menaquinone <=> Menaquinol. Menaquinone + H+ + NADH <=> Menaquinol + NAD+ (R02964, EC 1.6.5.2). Catalysed by NAD(P)H dehydrogenase (quinone): PEPE_1047; NAD(P)H dehydrogenase (quinone): PEPE_1768.
* meso-2,6-Diaminoheptanedioate <=> UDP-N-acetylmuramoyl-L-alanyl-gamma-D-glutamyl-meso-2,6-diaminopimelate. ATP + UDP-N-acetylmuramoyl-L-alanyl-D-glutamate + meso-2,6-Diaminoheptanedioate <=> ADP + Orthophosphate + UDP-N-acetylmuramoyl-L-alanyl-gamma-D-glutamyl-meso-2,6-diaminopimelate (R02788, EC 6.3.2.13). Catalysed by UDP-N-acetylmuramoyl-L-alanyl-D-glutamate--2,6-diaminopimelate ligase: PEPE_0660.
* UDP-N-acetylmuramoyl-L-alanyl-gamma-D-glutamyl-meso-2,6-diaminopimelate <=> UDP-N-acetylmuramoyl-L-alanyl-D-glutamyl-6-carboxy-L-lysyl-D-alanyl-D-alanine. ATP + UDP-N-acetylmuramoyl-L-alanyl-gamma-D-glutamyl-meso-2,6-diaminopimelate + D-Alanyl-D-alanine <=> ADP + Orthophosphate + UDP-N-acetylmuramoyl-L-alanyl-D-glutamyl-6-carboxy-L-lysyl-D-alanyl-D-alanine (R04617, EC 6.3.2.10). Catalysed by UDP-N-acetylmuramoyl-tripeptide--D-alanyl-D-alanine ligase: PEPE_1562.
* UDP-N-acetylmuramoyl-L-alanyl-D-glutamyl-6-carboxy-L-lysyl-D-alanyl-D-alanine <=> Undecaprenyl-diphospho-N-acetylmuramoyl-L-alanyl-D-glutamyl-meso-2,6-diaminopimeloyl-D-alanyl-D-alanine. UDP-N-acetylmuramoyl-L-alanyl-D-glutamyl-6-carboxy-L-lysyl-D-alanyl-D-alanine + di-trans,poly-cis-Undecaprenyl phosphate <=> UMP + Undecaprenyl-diphospho-N-acetylmuramoyl-L-alanyl-D-glutamyl-meso-2,6-diaminopimeloyl-D-alanyl-D-alanine (R05630, EC 2.7.8.13). Catalysed by phospho-N-acetylmuramoyl-pentapeptide-transferase: PEPE_1188.
* Undecaprenyl-diphospho-N-acetylmuramoyl-L-alanyl-D-glutamyl-meso-2,6-diaminopimeloyl-D-alanyl-D-alanine <=> Undecaprenyl-diphospho-N-acetylmuramoyl-(N-acetylglucosamine)-L-alanyl-D-glutamyl-meso-2,6-diaminopimeloyl-D-alanyl-D-alanine. Undecaprenyl-diphospho-N-acetylmuramoyl-L-alanyl-D-glutamyl-meso-2,6-diaminopimeloyl-D-alanyl-D-alanine + UDP-N-acetyl-alpha-D-glucosamine <=> Undecaprenyl-diphospho-N-acetylmuramoyl-(N-acetylglucosamine)-L-alanyl-D-glutamyl-meso-2,6-diaminopimeloyl-D-alanyl-D-alanine + UDP (R05032, EC 2.4.1.227). Catalysed by UDP-N-acetylglucosamine--N-acetylmuramyl-(pentapeptide) pyrophosphoryl-undecaprenol N-acetylglucosamine transferase: PEPE_1186.
* Sucrose <=> D-Glucose + D-Fructose. Sucrose + H2O <=> D-Fructose + D-Glucose (R00801, EC 3.2.1.10, 3.2.1.26). Catalysed by oligo-1,6-glucosidase: PEPE_0521; beta-fructofuranosidase: PEPE_0519.
* alpha,alpha'-Trehalose 6-phosphate <=> D-Glucose. H2O + alpha,alpha'-Trehalose 6-phosphate <=> D-Glucose + D-Glucose 6-phosphate (R00837, EC 3.2.1.93). Catalysed by trehalose-6-phosphate hydrolase: PEPE_1806.
* L-Arabinose <=> L-Ribulose (R01761, EC 5.3.1.4). Catalysed by L-arabinose isomerase: PEPE_0165.
* Nicotinate D-ribonucleotide <=> Nicotinate. Nicotinate D-ribonucleotide + Diphosphate + ADP + Orthophosphate <=> Nicotinate + 5-Phospho-alpha-D-ribose 1-diphosphate + ATP + H2O + H+ (R01724, EC 6.3.4.21). Catalysed by nicotinate phosphoribosyltransferase: PEPE_1525.
* NAD+ <=> NADP+. ATP + NAD+ <=> ADP + NADP+ (R00104, EC 2.7.1.23). Catalysed by NAD+ kinase: PEPE_1202.
* dGDP <=> dGTP. dGTP + Pyruvate <=> dGDP + Phosphoenolpyruvate (R01858, EC 2.7.1.40). Catalysed by pyruvate kinase: PEPE_1092.
* dGDP <=> dGMP. ATP + dGMP <=> ADP + dGDP (R02090, EC 2.7.4.8). Catalysed by guanylate kinase: PEPE_0385, PEPE_0825.
* dCDP <=> dCMP. ATP + dCMP <=> ADP + dCDP (R01665, EC 2.7.4.25). Catalysed by CMP/dCMP kinase: PEPE_1080.
* L-Alanine <=> Pyruvate. L-Alanine + NAD+ + H2O <=> Pyruvate + Ammonia + NADH + H+ (R00396, EC 1.4.1.1). Catalysed by alanine dehydrogenase: PEPE_0166.
* L-Alanine <=> D-Alanine (R00401, EC 5.1.1.1). Catalysed by alanine racemase: PEPE_1559.
* L-Citrulline <=> L-Arginine. L-Arginine + H2O <=> L-Citrulline + Ammonia (R00552, EC 3.5.3.6). Catalysed by arginine deiminase: PEPE_1629.
* D-Glucono-1,5-lactone <=> beta-D-Glucose. beta-D-Glucose + NAD+ <=> D-Glucono-1,5-lactone + NADH + H+ (R01520, EC 1.1.1.47). Catalysed by glucose 1-dehydrogenase: PEPE_0073.
* D-Glucono-1,5-lactone <=> beta-D-Glucose. beta-D-Glucose + NADP+ <=> D-Glucono-1,5-lactone + NADPH + H+ (R01521, EC 1.1.1.47). Catalysed by glucose 1-dehydrogenase: PEPE_0073.
* D-Gluconic acid <=> 6-Phospho-D-gluconate. ATP + D-Gluconic acid <=> ADP + 6-Phospho-D-gluconate (R01737, EC 2.7.1.12). Catalysed by gluconokinase: PEPE_1361.
* Thiamine <=> 5-(2-Hydroxyethyl)-4-methylthiazole + 4-Amino-5-hydroxymethyl-2-methylpyrimidine. Thiamine + H2O <=> 4-Amino-5-hydroxymethyl-2-methylpyrimidine + 5-(2-Hydroxyethyl)-4-methylthiazole + H+ (R02133, EC 3.5.99.2). Catalysed by thiaminase (transcriptional activator TenA): PEPE_0561.
* 4-Amino-5-aminomethyl-2-methylpyrimidine <=> 4-Amino-5-hydroxymethyl-2-methylpyrimidine. 4-Amino-5-aminomethyl-2-methylpyrimidine + H2O <=> 4-Amino-5-hydroxymethyl-2-methylpyrimidine + Ammonia (R09993, EC 3.5.99.2). Catalysed by thiaminase (transcriptional activator TenA): PEPE_0561.
* Thymidine <=> dTMP. ATP + Thymidine <=> ADP + dTMP (R01567, EC 2.7.1.21). Catalysed by thymidine kinase: PEPE_1331.
* Biotin <=> Biotinyl-5'-AMP. ATP + Biotin <=> Diphosphate + Biotinyl-5'-AMP (R01074, EC 6.3.4.15). Catalysed by BirA family transcriptional regulator, biotin operon repressor / biotin---[acetyl-CoA-carboxylase] ligase: PEPE_1636.
* Biotinyl-5'-AMP <=> Holo-[carboxylase]. Biotinyl-5'-AMP + Apo-[carboxylase] <=> AMP + Holo-[carboxylase] (R05145, EC 6.3.4.15). Catalysed by BirA family transcriptional regulator, biotin operon repressor / biotin---[acetyl-CoA-carboxylase] ligase: PEPE_1636.
* HCO3- <=> CO2. HCO3- + H+ <=> CO2 + H2O (R10092, EC 4.2.1.1). Catalysed by carbonic anhydrase: PEPE_0657.
* Maltose <=> D-Glucose. Maltose + Orthophosphate <=> D-Glucose + beta-D-Glucose 1-phosphate (R01555, EC 2.4.1.8). Catalysed by maltose phosphorylase: PEPE_0967.
* Tetrahydrobiopterin <=> 7,8-Dihydrobiopterin. Tetrahydrobiopterin + NADP+ <=> 7,8-Dihydrobiopterin + NADPH + H+ (R11765, EC 1.5.1.3). Catalysed by dihydrofolate reductase: PEPE_1069.
* Propanoate <=> Propanoyl phosphate. ATP + Propanoate <=> ADP + Propanoyl phosphate (R01353, EC 2.7.2.1). Catalysed by acetate kinase: PEPE_0336, PEPE_1822.
* D-Galactosamine 6-phosphate <=> D-Tagatose 6-phosphate. D-Galactosamine 6-phosphate + H2O <=> D-Tagatose 6-phosphate + Ammonia (R08365, EC 3.5.99.-). Catalysed by D-galactosamine 6-phosphate deaminase/isomerase: PEPE_1755.
* D-Tagatose 6-phosphate <=> D-Tagatose 1,6-bisphosphate. D-Tagatose 6-phosphate + ATP <=> D-Tagatose 1,6-bisphosphate + ADP (R03236, EC 2.7.1.11). Catalysed by 6-phosphofructokinase 1: PEPE_1093.
* D-Tagatose 1,6-bisphosphate <=> D-Glyceraldehyde 3-phosphate. D-Tagatose 1,6-bisphosphate <=> Glycerone phosphate + D-Glyceraldehyde 3-phosphate (R01069, EC 4.1.2.40). Catalysed by tagatose 1,6-diphosphate aldolase: PEPE_0143.
* D-Tagatose 6-phosphate <=> D-Tagatose 1,6-bisphosphate. CTP + D-Tagatose 6-phosphate <=> CDP + D-Tagatose 1,6-bisphosphate (R03237, EC 2.7.1.11). Catalysed by 6-phosphofructokinase 1: PEPE_1093.
* D-Tagatose 6-phosphate <=> D-Tagatose 1,6-bisphosphate. UTP + D-Tagatose 6-phosphate <=> UDP + D-Tagatose 1,6-bisphosphate (R03238, EC 2.7.1.11). Catalysed by 6-phosphofructokinase 1: PEPE_1093.
* D-Tagatose 6-phosphate <=> D-Tagatose 1,6-bisphosphate. ITP + D-Tagatose 6-phosphate <=> IDP + D-Tagatose 1,6-bisphosphate (R03239, EC 2.7.1.11). Catalysed by 6-phosphofructokinase 1: PEPE_1093.
* myo-Inositol 4-phosphate <=> myo-Inositol. myo-Inositol 4-phosphate + H2O <=> myo-Inositol + Orthophosphate (R01186, EC 3.1.3.25). Catalysed by myo-inositol-1(or 4)-monophosphatase: PEPE_1157.
* Glycerone <=> Glycerone phosphate. Phosphoenolpyruvate + Glycerone <=> Pyruvate + Glycerone phosphate (R01012, EC 2.7.1.121). Catalysed by phosphoenolpyruvate---glycerone phosphotransferase subunit DhaK: PEPE_1662; phosphoenolpyruvate---glycerone phosphotransferase subunit DhaL: PEPE_1661; phosphoenolpyruvate---glycerone phosphotransferase subunit DhaM: PEPE_1660.
* Agmatine <=> N-Carbamoylputrescine. Agmatine + H2O <=> N-Carbamoylputrescine + Ammonia (R01416, EC 3.5.3.12). Catalysed by agmatine deiminase: PEPE_0191, PEPE_0193.
* Creatinine <=> N-Methylhydantoin. Creatinine + H2O <=> N-Methylhydantoin + Ammonia (R02922, EC 3.5.4.21). Catalysed by cytosine/creatinine deaminase: PEPE_0241.
* 3'-Phosphoadenylyl sulfate <=> Adenylyl sulfate. 3'-Phosphoadenylyl sulfate + H2O <=> Adenylyl sulfate + Orthophosphate (R00508, EC 3.1.3.7). Catalysed by bifunctional oligoribonuclease and PAP phosphatase NrnA: PEPE_1265.
* D-Galactose <=> D-Tagatose (R13545, EC 5.3.1.4). Catalysed by L-arabinose isomerase: PEPE_0165.
* UDP-L-arabinose <=> UDP-L-arabinofuranose (R09009, EC 5.4.99.9). Catalysed by UDP-galactopyranose mutase: PEPE_0574.
* Lactose <=> alpha-D-Glucose + D-Galactose. Lactose + H2O <=> alpha-D-Glucose + D-Galactose (R01678, EC 3.2.1.23). Catalysed by beta-galactosidase: PEPE_0204, PEPE_0205.
* Raffinose <=> Sucrose. Raffinose + H2O <=> D-Galactose + Sucrose (R01103, EC 3.2.1.22). Catalysed by alpha-galactosidase: PEPE_0513, PEPE_0517.
* Raffinose <=> Melibiose. Raffinose + H2O <=> Melibiose + D-Fructose (R02410, EC 3.2.1.26). Catalysed by beta-fructofuranosidase: PEPE_0519.
* Melibiose <=> D-Glucose. Melibiose + H2O <=> D-Galactose + D-Glucose (R01101, EC 3.2.1.22). Catalysed by alpha-galactosidase: PEPE_0513, PEPE_0517.
* Stachyose <=> D-Gal alpha 1->6D-Gal alpha 1->6D-Glucose. Stachyose + H2O <=> D-Gal alpha 1->6D-Gal alpha 1->6D-Glucose + D-Fructose (R03635, EC 3.2.1.26). Catalysed by beta-fructofuranosidase: PEPE_0519.
* D-Gal alpha 1->6D-Gal alpha 1->6D-Glucose <=> D-Galactose. D-Gal alpha 1->6D-Gal alpha 1->6D-Glucose + H2O <=> D-Galactose + Melibiose (R05549, EC 3.2.1.22). Catalysed by alpha-galactosidase: PEPE_0513, PEPE_0517.
* Raffinose <=> Stachyose. Stachyose + H2O <=> Raffinose + D-Galactose (R03634, EC 3.2.1.22). Catalysed by alpha-galactosidase: PEPE_0513, PEPE_0517.
* sn-Glycerol 3-phosphate <=> Glycerone phosphate. sn-Glycerol 3-phosphate + NAD+ <=> Glycerone phosphate + NADH + H+ (R00842, EC 1.1.1.94). Catalysed by glycerol-3-phosphate dehydrogenase (NAD(P)+): PEPE_0443.
* sn-Glycerol 3-phosphate <=> Glycerone phosphate. sn-Glycerol 3-phosphate + NADP+ <=> Glycerone phosphate + NADPH + H+ (R00844, EC 1.1.1.94). Catalysed by glycerol-3-phosphate dehydrogenase (NAD(P)+): PEPE_0443.
* sn-Glycerol 3-phosphate <=> Glycerone phosphate. sn-Glycerol 3-phosphate + Oxygen <=> Glycerone phosphate + Hydrogen peroxide (R00846, EC 1.1.3.21). Catalysed by alpha-glycerophosphate oxidase: PEPE_1624.
* sn-Glycerol 3-phosphate <=> Glycerol. ATP + Glycerol <=> ADP + sn-Glycerol 3-phosphate (R00847, EC 2.7.1.30). Catalysed by glycerol kinase: PEPE_1623.
* sn-Glycerol 3-phosphate <=> 1-Acyl-sn-glycerol 3-phosphate. Acyl phosphate + sn-Glycerol 3-phosphate <=> 1-Acyl-sn-glycerol 3-phosphate + Orthophosphate (R12241, EC 2.3.1.275). Catalysed by acyl phosphate:glycerol-3-phosphate acyltransferase: PEPE_0960.
* 1,2-Diacyl-sn-glycerol <=> Phosphatidate. ATP + 1,2-Diacyl-sn-glycerol <=> ADP + Phosphatidate (R02240, EC 2.7.1.107). Catalysed by diacylglycerol kinase (ATP): PEPE_1367.
* Diglucosyldiacylglycerol <=> Glycerophosphoglycoglycerolipid. Phosphatidylglycerol + Diglucosyldiacylglycerol <=> 1,2-Diacyl-sn-glycerol + Glycerophosphoglycoglycerolipid (R05081, EC 2.7.8.20). Catalysed by lipoteichoic acid synthase: PEPE_0367, PEPE_0604.
* 1,2-Diacyl-sn-glycerol <=> 1,2-Diacyl-3-alpha-D-glucosyl-sn-glycerol. UDP-glucose + 1,2-Diacyl-sn-glycerol <=> UDP + 1,2-Diacyl-3-alpha-D-glucosyl-sn-glycerol (R10850, EC 2.4.1.337). Catalysed by 1,2-diacylglycerol 3-alpha-glucosyltransferase: PEPE_0612.
* alpha-Kojibiosyldiacylglycerol <=> Glycerophosphoglycoglycerolipid. Phosphatidylglycerol + alpha-Kojibiosyldiacylglycerol <=> 1,2-Diacyl-sn-glycerol + Glycerophosphoglycoglycerolipid (R10849, EC 2.7.8.20). Catalysed by lipoteichoic acid synthase: PEPE_0367, PEPE_0604.
* N-Acetyl-D-glucosamine 6-phosphate <=> D-Glucosamine 6-phosphate. N-Acetyl-D-glucosamine 6-phosphate + H2O <=> D-Glucosamine 6-phosphate + Acetate (R02059, EC 3.5.1.25). Catalysed by N-acetylglucosamine-6-phosphate deacetylase: PEPE_1528, PEPE_1754.
* N-Acetyl-D-glucosamine 6-phosphate <=> N-Acetyl-D-mannosamine 6-phosphate (R02087, EC 5.1.3.9). Catalysed by N-acylglucosamine-6-phosphate 2-epimerase: PEPE_0152.
* N-Acetyl-D-glucosamine 6-phosphate <=> N-Acetylmuramic acid 6-phosphate. (R)-Lactate + N-Acetyl-D-glucosamine 6-phosphate <=> N-Acetylmuramic acid 6-phosphate + H2O (R08555, EC 4.2.1.126). Catalysed by N-acetylmuramic acid 6-phosphate etherase: PEPE_1043.
* Lactosylceramide <=> Globotriaosylceramide. H2O + Globotriaosylceramide <=> D-Galactose + Lactosylceramide (R05961, EC 3.2.1.22). Catalysed by alpha-galactosidase: PEPE_0513, PEPE_0517.
* CDP-diacylglycerol <=> Phosphatidylglycerophosphate. CDP-diacylglycerol + sn-Glycerol 3-phosphate <=> CMP + Phosphatidylglycerophosphate (R01801, EC 2.7.8.5). Catalysed by CDP-diacylglycerol---glycerol-3-phosphate 3-phosphatidyltransferase: PEPE_1278.
* Phosphatidylglycerophosphate <=> Phosphatidylglycerol. Phosphatidylglycerophosphate + H2O <=> Phosphatidylglycerol + Orthophosphate (R02029, EC 3.1.3.27). Catalysed by phosphatidylglycerophosphatase: PEPE_0703.
* Cardiolipin <=> Phosphatidylglycerol. 2 Phosphatidylglycerol <=> Cardiolipin + Glycerol (R07390, EC 2.7.8.-). Catalysed by cardiolipin synthase A/B: PEPE_1283, PEPE_1839.
* D-Glucose 6-phosphate <=> D-Glucose. ATP + D-Glucose <=> ADP + D-Glucose 6-phosphate (R00299, EC 2.7.1.2). Catalysed by glucokinase: PEPE_0732.
* D-Glucose 6-phosphate <=> D-Fructose 6-phosphate (R00771, EC 5.3.1.9). Catalysed by glucose-6-phosphate isomerase: PEPE_1350.
* Lactosylceramide <=> Glucosylceramide. Lactosylceramide + H2O <=> Glucosylceramide + D-Galactose (R03355, EC 3.2.1.23). Catalysed by beta-galactosidase: PEPE_0204, PEPE_0205.
* Cys-Gly <=> Glycine + L-Cysteine. Cys-Gly + H2O <=> L-Cysteine + Glycine (R00899, EC 3.4.11.2). Catalysed by aminopeptidase N: PEPE_0417.
* R-S-Cysteinylglycine <=> S-Substituted L-cysteine. R-S-Cysteinylglycine + H2O <=> S-Substituted L-cysteine + Glycine (R04951, EC 3.4.11.2). Catalysed by aminopeptidase N: PEPE_0417.
* Glutathione disulfide <=> Glutathione. 2 Glutathione + NADP+ <=> Glutathione disulfide + NADPH + H+ (R00115, EC 1.8.1.7). Catalysed by glutathione reductase (NADPH): PEPE_0153, PEPE_0244.
* Peptide <=> L-Proline. Peptide + H2O <=> L-Proline + Peptide (R00135, EC 3.4.11.5). Catalysed by proline iminopeptidase: PEPE_0379.
* L-Asparagine <=> L-Aspartate. ATP + L-Aspartate + Ammonia <=> AMP + Diphosphate + L-Asparagine (R00483, EC 6.3.1.1). Catalysed by aspartate--ammonia ligase: PEPE_1469.
* L-Asparagine <=> L-Aspartate. L-Asparagine + H2O <=> L-Aspartate + Ammonia (R00485, EC 3.5.1.1). Catalysed by L-asparaginase: PEPE_0301.
* L-Asparagine <=> L-Aspartate. ATP + L-Aspartate + L-Glutamine + H2O <=> AMP + Diphosphate + L-Asparagine + L-Glutamate (R00578, EC 6.3.5.4). Catalysed by asparagine synthase (glutamine-hydrolysing): PEPE_0659.
* ITP <=> IMP. ITP + H2O <=> IMP + Diphosphate (R00720, EC 3.6.1.66). Catalysed by XTP/dITP diphosphohydrolase: PEPE_1256.
* ITP <=> IDP. ATP + IDP <=> ADP + ITP (R00722, EC 2.7.4.6). Catalysed by nucleoside-diphosphate kinase: PEPE_1051, PEPE_1644.
* P1,P4-Bis(5'-uridyl) tetraphosphate <=> UTP. P1,P4-Bis(5'-uridyl) tetraphosphate + H2O <=> UTP + UMP (R00969, EC 3.6.1.17). Catalysed by bis(5'-nucleosidyl)-tetraphosphatase: PEPE_0383.
* D-Ribose <=> D-Ribose 5-phosphate. ATP + D-Ribose <=> ADP + D-Ribose 5-phosphate (R01051, EC 2.7.1.15). Catalysed by ribokinase: PEPE_1239, PEPE_1699.
* ADP-ribose <=> D-Ribose 5-phosphate. ADP-ribose + H2O <=> AMP + D-Ribose 5-phosphate (R01054, EC 3.6.1.13, 3.6.1.-). Catalysed by ADP-ribose diphosphatase: PEPE_1177.
* P1,P4-Bis(5'-guanosyl) tetraphosphate <=> GTP. P1,P4-Bis(5'-guanosyl) tetraphosphate + H2O <=> GTP + GMP (R01232, EC 3.6.1.17). Catalysed by bis(5'-nucleosidyl)-tetraphosphatase: PEPE_0383.
* Acyl-[acyl-carrier protein] <=> trans-2,3-Dehydroacyl-[acyl-carrier protein]. Acyl-[acyl-carrier protein] + NADP+ <=> trans-2,3-Dehydroacyl-[acyl-carrier protein] + NADPH + H+ (R01404, EC 1.3.1.10). Catalysed by enoyl-[acyl-carrier protein] reductase I: PEPE_0865.
* 5-Methylcytosine <=> Thymine. 5-Methylcytosine + H2O <=> Thymine + Ammonia (R01411, EC 3.5.4.1). Catalysed by cytosine/creatinine deaminase: PEPE_0241.
* D-Xylose <=> D-Xylulose (R01432, EC 5.3.1.5). Catalysed by xylose isomerase: PEPE_0187.
* Pyridoxal <=> Pyridoxine. Pyridoxine + NADP+ <=> Pyridoxal + NADPH + H+ (R01708, EC 1.1.1.65). Catalysed by pyridoxine 4-dehydrogenase: PEPE_0668.
* (S)-Lactaldehyde <=> Methylglyoxal. (S)-Lactaldehyde + NADP+ <=> Methylglyoxal + NADPH + H+ (R02260, EC 1.1.1.283). Catalysed by methylglyoxal/glyoxal reductase: PEPE_0025.
* Nicotinamide D-ribonucleotide <=> NAD+. ATP + Nicotinamide D-ribonucleotide <=> Diphosphate + NAD+ (R00137, EC 2.7.7.18). Catalysed by nicotinate-nucleotide adenylyltransferase: PEPE_0706.
* Propane-1-ol <=> Propanal. Propane-1-ol + NAD+ <=> Propanal + NADH + H+ (R02377, EC 1.1.1.202). Catalysed by 1,3-propanediol dehydrogenase: PEPE_0276.
* Deoxyuridine <=> dUMP. ATP + Deoxyuridine <=> ADP + dUMP (R02099, EC 2.7.1.21). Catalysed by thymidine kinase: PEPE_1331.
* beta-D-Fructose 6-phosphate <=> alpha-D-Glucose 6-phosphate. alpha-D-Glucose 6-phosphate <=> beta-D-Fructose 6-phosphate (R02740, EC 5.3.1.9). Catalysed by glucose-6-phosphate isomerase: PEPE_1350.
* 2-Deoxy-D-ribose 5-phosphate <=> Deoxyribose. 2-Deoxy-D-ribose 5-phosphate + ADP <=> Deoxyribose + ATP (R02750, EC 2.7.1.15). Catalysed by ribokinase: PEPE_1239, PEPE_1699.
* 3-Oxoacyl-[acyl-carrier protein] <=> (3R)-3-Hydroxyacyl-[acyl-carrier protein]. (3R)-3-Hydroxyacyl-[acyl-carrier protein] + NADP+ <=> 3-Oxoacyl-[acyl-carrier protein] + NADPH + H+ (R02767, EC 1.1.1.100). Catalysed by 3-oxoacyl-[acyl-carrier protein] reductase: PEPE_0026, PEPE_0858, PEPE_0903, PEPE_1280.
* (3R)-3-Hydroxyacyl-[acyl-carrier protein] <=> trans-2,3-Dehydroacyl-[acyl-carrier protein]. (3R)-3-Hydroxyacyl-[acyl-carrier protein] <=> trans-2,3-Dehydroacyl-[acyl-carrier protein] + H2O (R10208, EC 4.2.1.59). Catalysed by 3-hydroxyacyl-[acyl-carrier-protein] dehydratase: PEPE_0854, PEPE_0861.
* UDP-N-acetylmuramoyl-L-alanine <=> UDP-N-acetylmuramoyl-L-alanyl-D-glutamate. ATP + UDP-N-acetylmuramoyl-L-alanine + D-Glutamate <=> ADP + Orthophosphate + UDP-N-acetylmuramoyl-L-alanyl-D-glutamate (R02783, EC 6.3.2.9). Catalysed by UDP-N-acetylmuramoylalanine--D-glutamate ligase: PEPE_1187.
* UDP-N-acetylmuramoyl-L-alanyl-gamma-D-glutamyl-L-lysine <=> UDPMurNAc(oyl-L-Ala-D-gamma-Glu-L-Lys-D-Ala-D-Ala). ATP + UDP-N-acetylmuramoyl-L-alanyl-gamma-D-glutamyl-L-lysine + D-Alanyl-D-alanine <=> ADP + Orthophosphate + UDPMurNAc(oyl-L-Ala-D-gamma-Glu-L-Lys-D-Ala-D-Ala) (R04573, EC 6.3.2.10). Catalysed by UDP-N-acetylmuramoyl-tripeptide--D-alanyl-D-alanine ligase: PEPE_1562.
* UDPMurNAc(oyl-L-Ala-D-gamma-Glu-L-Lys-D-Ala-D-Ala) <=> MurAc(oyl-L-Ala-D-gamma-Glu-L-Lys-D-Ala-D-Ala)-diphospho-undecaprenol. UDPMurNAc(oyl-L-Ala-D-gamma-Glu-L-Lys-D-Ala-D-Ala) + di-trans,poly-cis-Undecaprenyl phosphate <=> UMP + MurAc(oyl-L-Ala-D-gamma-Glu-L-Lys-D-Ala-D-Ala)-diphospho-undecaprenol (R05629, EC 2.7.8.13). Catalysed by phospho-N-acetylmuramoyl-pentapeptide-transferase: PEPE_1188.
* MurAc(oyl-L-Ala-D-gamma-Glu-L-Lys-D-Ala-D-Ala)-diphospho-undecaprenol <=> Undecaprenyl-diphospho-N-acetylmuramoyl-(N-acetylglucosamine)-L-alanyl-gamma-D-glutamyl-L-lysyl-D-alanyl-D-alanine. MurAc(oyl-L-Ala-D-gamma-Glu-L-Lys-D-Ala-D-Ala)-diphospho-undecaprenol + UDP-N-acetyl-alpha-D-glucosamine <=> Undecaprenyl-diphospho-N-acetylmuramoyl-(N-acetylglucosamine)-L-alanyl-gamma-D-glutamyl-L-lysyl-D-alanyl-D-alanine + UDP (R05662, EC 2.4.1.227). Catalysed by UDP-N-acetylglucosamine--N-acetylmuramyl-(pentapeptide) pyrophosphoryl-undecaprenol N-acetylglucosamine transferase: PEPE_1186.
* Undecaprenyl-diphospho-N-acetylmuramoyl-(N-acetylglucosamine)-L-alanyl-gamma-D-glutamyl-L-lysyl-D-alanyl-D-alanine <=> Undecaprenyl-diphospho-N-acetylmuramoyl-(N-acetylglucosamine)-L-alanyl-D-isoglutaminyl-L-lysyl-D-alanyl-D-alanine. ATP + Undecaprenyl-diphospho-N-acetylmuramoyl-(N-acetylglucosamine)-L-alanyl-gamma-D-glutamyl-L-lysyl-D-alanyl-D-alanine + Ammonia <=> ADP + Orthophosphate + Undecaprenyl-diphospho-N-acetylmuramoyl-(N-acetylglucosamine)-L-alanyl-D-isoglutaminyl-L-lysyl-D-alanyl-D-alanine (R05030, EC 6.3.5.13). Catalysed by lipid II isoglutaminyl synthase (glutamine-hydrolysing): PEPE_1333; lipid II isoglutaminyl synthase (glutamine-hydrolysing): PEPE_1332.
* P1,P4-Bis(5'-xanthosyl) tetraphosphate <=> XTP. P1,P4-Bis(5'-xanthosyl) tetraphosphate + H2O <=> XTP + Xanthosine 5'-phosphate (R02805, EC 3.6.1.17). Catalysed by bis(5'-nucleosidyl)-tetraphosphatase: PEPE_0383.
* XTP <=> Xanthosine 5'-phosphate. XTP + H2O <=> Xanthosine 5'-phosphate + Diphosphate (R02720, EC 3.6.1.66). Catalysed by XTP/dITP diphosphohydrolase: PEPE_1256.
* Pantetheine <=> Pantetheine 4'-phosphate. ATP + Pantetheine <=> ADP + Pantetheine 4'-phosphate (R02971, EC 2.7.1.33). Catalysed by type I pantothenate kinase: PEPE_0407.
* 3-Mercaptolactate <=> Mercaptopyruvate. 3-Mercaptolactate + NAD+ <=> Mercaptopyruvate + NADH + H+ (R03104, EC 1.1.1.27). Catalysed by L-lactate dehydrogenase: PEPE_0218, PEPE_1554.
* UDP-N-acetylmuramoyl-L-alanine <=> UDP-N-acetylmuramate. ATP + UDP-N-acetylmuramate + L-Alanine <=> ADP + Orthophosphate + UDP-N-acetylmuramoyl-L-alanine (R03193, EC 6.3.2.8). Catalysed by UDP-N-acetylmuramate--alanine ligase: PEPE_0686.
* 2-Carboxy-2,5-dihydro-5-oxofuran-2-acetate <=> 2-Oxo-2,3-dihydrofuran-5-acetate. 2-Carboxy-2,5-dihydro-5-oxofuran-2-acetate <=> 2-Oxo-2,3-dihydrofuran-5-acetate + CO2 (R03470, EC 4.1.1.44). Catalysed by 4-carboxymuconolactone decarboxylase: PEPE_1682.
* Carbamate <=> Carbamoyl phosphate. ATP + Carbamate <=> ADP + Carbamoyl phosphate (R01395, EC 2.7.2.2, 6.3.5.5). Catalysed by carbamate kinase: PEPE_0192, PEPE_1630; carbamoyl-phosphate synthase large subunit: PEPE_0316, PEPE_0944; carbamoyl-phosphate synthase small subunit: PEPE_0315, PEPE_0943.
* L-Selenocysteine <=> L-Alanine + Hydrogen selenide. L-Selenocysteine + Reduced acceptor <=> Hydrogen selenide + L-Alanine + Acceptor (R03599, EC 4.4.1.16). Catalysed by cysteine desulfurase / selenocysteine lyase: PEPE_0488.
* Phylloquinone <=> Phylloquinol. Phylloquinone + NADH + H+ <=> Phylloquinol + NAD+ (R03816, EC 1.6.5.2). Catalysed by NAD(P)H dehydrogenase (quinone): PEPE_1047; NAD(P)H dehydrogenase (quinone): PEPE_1768.
* Glutaminyl-tRNA <=> L-Glutamyl-tRNA(Gln). Glutaminyl-tRNA + L-Glutamate + Orthophosphate + ADP <=> L-Glutamyl-tRNA(Gln) + L-Glutamine + ATP + H2O (R03905, EC 6.3.5.7). Catalysed by aspartyl-tRNA(Asn)/glutamyl-tRNA(Gln) amidotransferase subunit A: PEPE_1369; aspartyl-tRNA(Asn)/glutamyl-tRNA(Gln) amidotransferase subunit B: PEPE_1368; aspartyl-tRNA(Asn)/glutamyl-tRNA(Gln) amidotransferase subunit C: PEPE_1370.
* L-Glutamyl-tRNA(Gln) <=> L-Glutamate. ATP + L-Glutamate + tRNA(Gln) <=> AMP + Diphosphate + L-Glutamyl-tRNA(Gln) (R03651, EC 6.1.1.24). Catalysed by nondiscriminating glutamyl-tRNA synthetase: PEPE_1501.
* alpha-D-Galactosyl-(1->4)-beta-D-galactosyl-(1->4)-beta-D-glucosyl-(1<->1)-ceramide <=> Lactosylceramide. alpha-D-Galactosyl-(1->4)-beta-D-galactosyl-(1->4)-beta-D-glucosyl-(1<->1)-ceramide + H2O <=> D-Galactose + Lactosylceramide (R03618, EC 3.2.1.22). Catalysed by alpha-galactosidase: PEPE_0513, PEPE_0517.
* 4-Hydroxyphenylethanol <=> 4-Hydroxyphenylacetaldehyde. 4-Hydroxyphenylethanol + NAD+ <=> 4-Hydroxyphenylacetaldehyde + NADH + H+ (R04304, EC 1.1.1.90). Catalysed by aryl-alcohol dehydrogenase: PEPE_0182.
* L-Selenomethionine <=> Selenomethionyl-tRNA(Met). ATP + L-Selenomethionine + tRNA(Met) <=> AMP + Diphosphate + Selenomethionyl-tRNA(Met) (R04773, EC 6.1.1.10). Catalysed by methionyl-tRNA synthetase: PEPE_0266.
* Chloroacetic acid <=> Glycolate. Chloroacetic acid + H2O <=> Glycolate + Hydrochloric acid (R05287, EC 3.8.1.2). Catalysed by 2-haloacid dehalogenase: PEPE_1621.
* D-Sorbitol <=> Sorbitol 6-phosphate. Protein N(pi)-phospho-L-histidine + D-Sorbitol <=> Protein histidine + Sorbitol 6-phosphate (R05820, EC 2.7.1.198). Catalysed by glucitol/sorbitol PTS system EIIA component: PEPE_1197.
* (R)-Lipoate <=> Lipoyl-AMP. ATP + (R)-Lipoate <=> Diphosphate + Lipoyl-AMP (R07770, EC 6.3.1.20). Catalysed by lipoate---protein ligase: PEPE_1774.
* N-Acetyl-D-galactosamine <=> N-Acetyl-D-galactosamine 6-phosphate. N-Acetyl-D-galactosamine + Protein N(pi)-phospho-L-histidine <=> N-Acetyl-D-galactosamine 6-phosphate + Protein histidine (R08366, EC 2.7.1.-). Catalysed by N-acetylgalactosamine PTS system EIIA component: PEPE_0174.
* D-Galactosamine <=> D-Galactosamine 6-phosphate. D-Galactosamine + Protein N(pi)-phospho-L-histidine <=> D-Galactosamine 6-phosphate + Protein histidine (R08367, EC 2.7.1.-). Catalysed by N-acetylgalactosamine PTS system EIIA component: PEPE_0174; galactosamine PTS system EIIB component: PEPE_0171; galactosamine PTS system EIIC component: PEPE_0172; galactosamine PTS system EIID component: PEPE_0173.
* scyllo-Inositol <=> 2,4,6/3,5-Pentahydroxycyclohexanone. scyllo-Inositol + NADP+ <=> 2,4,6/3,5-Pentahydroxycyclohexanone + NADPH + H+ (R09954, EC 1.1.1.-). Catalysed by scyllo-inositol 2-dehydrogenase (NADP+): PEPE_0096.
* (R)-Lipoate <=> Enzyme N6-(lipoyl)lysine. ATP + (R)-Lipoate + [Lipoyl-carrier protein]-L-lysine <=> Protein N6-(lipoyl)lysine + AMP + Diphosphate (R11143, EC 6.3.1.20). Catalysed by lipoate---protein ligase: PEPE_1774.
* Isomaltose <=> D-Glucose. Isomaltose + H2O <=> alpha-D-Glucose + D-Glucose (R01718, EC 3.2.1.10). Catalysed by oligo-1,6-glucosidase: PEPE_0521.
* Acyl-[acyl-carrier protein] <=> Acyl phosphate. Acyl-[acyl-carrier protein] + Orthophosphate <=> Acyl phosphate + Acyl-carrier protein (R12240, EC 2.3.1.274). Catalysed by phosphate acyltransferase: PEPE_0840.
* (R)-Lipoate <=> Lipoylprotein. ATP + (R)-Lipoate + Glycine cleavage system H <=> Lipoylprotein + AMP + Diphosphate (R12433, EC 6.3.1.20). Catalysed by lipoate---protein ligase: PEPE_1774.
* Dihydrolipoate <=> Dihydrolipoyl-AMP. ATP + Dihydrolipoate <=> Dihydrolipoyl-AMP + Diphosphate (R12434). Catalysed by lipoate---protein ligase: PEPE_1774.
* Acyl-[acyl-carrier protein] + Malonyl-[acyl-carrier protein] <=> 3-Oxoacyl-[acyl-carrier protein] + CO2 + Acyl-carrier protein (R02768, EC 2.3.1.179). Catalysed by 3-oxoacyl-[acyl-carrier-protein] synthase II: PEPE_0859.

## Other genes on the map
* PEPE_1323: F0F1-type ATP synthase, subunit a [K02108]
* PEPE_1321: ATP synthase F0 subcomplex B subunit [K02109]
* PEPE_1322: ATP synthase F0 subcomplex C subunit [K02110]
* PEPE_1319: ATP synthase F1 subcomplex alpha subunit [K02111; EC 7.1.2.2, 7.2.2.1]
* PEPE_1317: ATP synthase F1 subcomplex beta subunit [K02112; EC 7.1.2.2, 7.2.2.1]
* PEPE_1320: ATP synthase F1 subcomplex delta subunit [K02113]
* PEPE_1316: ATP synthase F1 subcomplex epsilon subunit [K02114]
* PEPE_1318: ATP synthase F1 subcomplex gamma subunit [K02115]
* PEPE_0335: Glucosamine-6-phosphate isomerase [K02564; EC 3.5.99.6]
* PEPE_0931: Membrane carboxypeptidase (penicillin-binding protein) [K05366; EC 2.4.99.28, 3.4.16.4]
* PEPE_1715: D-alanyl-D-alanine carboxypeptidase [K07258; EC 3.4.16.4]
* PEPE_1189: Cell division protein FtsI/penicillin-binding protein 2 [K08724]
* PEPE_0672: Membrane carboxypeptidase (penicillin-binding protein) [K12555; EC 2.4.99.28, 3.4.16.4]
* PEPE_0727: cell elongation-specific peptidoglycan D,D-transpeptidase [K21465]

This pathway is Metabolic pathways - Pediococcus pentosaceus ATCC 25745.
KEGG pathway ppe01100

## Modules complete in this genome
* Riboflavin biosynthesis, plants and bacteria, GTP => riboflavin/FMN/FAD (M00125)
* C10-C20 isoprenoid biosynthesis, bacteria (M00364)
* De novo purine biosynthesis, PRPP + glutamine => IMP (M00048)
* Adenine ribonucleotide biosynthesis, IMP => ADP,ATP (M00049)
* Guanine ribonucleotide biosynthesis, IMP => GDP,GTP (M00050)
* Pyrimidine ribonucleotide biosynthesis, UMP => UDP/UTP,CDP/CTP (M00052)
* Deoxyribonucleotide biosynthesis, ADP/GDP/CDP/UDP => dATP/dGTP/dCTP/dUTP (M00053)
* C1-unit interconversion, prokaryotes (M00140)
* Glycolysis, core module involving three-carbon compounds (M00002)
* PRPP biosynthesis, ribose-5P => PRPP (M00005)
* Pentose phosphate pathway, oxidative phase, glucose-6P => ribulose-5P (M00006)
* Glycolysis (Embden-Meyerhof pathway), glucose => pyruvate (M00001)
* Coenzyme A biosynthesis, pantothenate => CoA (M00120)
* UDP-Glc biosynthesis, Glc => UDP-Glc (M00549)
* Galactose degradation, Leloir pathway, galactose => alpha-D-glucose-1P (M00632)
* UDP-Gal biosynthesis, Gal => UDP-Gal (M00554)
* F-type ATPase, prokaryotes and chloroplasts (M00157)
* Phosphate acetyltransferase-acetate kinase pathway, acetyl-CoA => acetate (M00579)
* Fatty acid biosynthesis, initiation (M00082)
* Fatty acid biosynthesis, elongation (M00083)
* Pyruvate oxidation, pyruvate => acetyl-CoA (M00307)
* Pyrimidine deoxyribonucleotide biosynthesis, UDP => dTTP (M00938)
* UDP-GlcNAc biosynthesis, prokaryotes, Fru-6P => UDP-GlcNAc (M00909)
* Thiamine salvage pathway, HMP/HET => TMP (M00899)
* UDP-MurNAc biosynthesis, Fru-6P => UDP-MurNAc (M00995)
* UDP-Galf biosynthesis, UDP-Glc => UDP-Galf (M01004)
